Vitamins and Cofactor Biosynthesis in an organism or community that the file does not name
Subsystem of draft (petemeng/metagenomics-best-practices), a genome-scale metabolic model of an organism or community that the file does not name. It holds 3 reactions and 1 gene.
The model file names no subsystems; reactions are grouped by the subsystem or pathway that their identifiers have in BiGG, VMH, KEGG or MetaCyc, so a group may be only a fragment of its pathway.

1. Hydroxymethylpyrimidine kinase (CTP)
   4-Amino-5-hydroxymethyl-2-methylpyrimidine + CTP -> 4-Amino-2-methyl-5-phosphomethylpyrimidine + CDP + H+  (cytosol)
   Genes: TRUNC_070__k141_50134_99
   MetaNetX MNXR143165

2. Hydroxymethylpyrimidine kinase (UTP)
   4-Amino-5-hydroxymethyl-2-methylpyrimidine + UTP -> 4-Amino-2-methyl-5-phosphomethylpyrimidine + H+ + UDP  (cytosol)
   Genes: TRUNC_070__k141_50134_99
   MetaNetX MNXR143166

3. Hydroxymethylpyrimidine kinase (GTP)
   4-Amino-5-hydroxymethyl-2-methylpyrimidine + GTP -> 4-Amino-2-methyl-5-phosphomethylpyrimidine + GDP + H+  (cytosol)
   Genes: TRUNC_070__k141_50134_99
   MetaNetX MNXR143167